A KEGG organism pathway
Organism: Bartonella sp. JB15 (Prokaryotes > Bacteria > Alphaproteobacteria > Bartonella)
Derived from the reference map by orthology, which does not show that the pathway is active here.

Genes
BJB15x_005610: exonuclease RecJ [K07462; EC 3.1.-.-]
BJB15x_004970: single-strand binding protein [K03111]
BJB15x_000030: DNA replication and repair protein RecF [K03629]
BJB15x_003730: DNA replication and repair protein RecO [K03584]
BJB15x_000450: DNA replication and repair protein RecR [K06187]
BJB15x_007630: RecA protein [K03553]
BJB15x_012310: DNA polymerase I [K02335; EC 2.7.7.7]
BJB15x_010880: Holliday junction DNA helicase subunit RuvA [K03550]
BJB15x_010890: Holliday junction DNA helicase subunit RuvB [K03551; EC 5.6.2.4]
BJB15x_010870: Holliday junction endonuclease RuvC [K01159; EC 3.1.21.10]
BJB15x_005210: ATP-dependent DNA helicase RecG [K03655; EC 5.6.2.4]
BJB15x_005240: DNA polymerase III, alpha subunit [K02337; EC 2.7.7.7]
BJB15x_000020: DNA polymerase III, beta subunit [K02338; EC 2.7.7.7]
BJB15x_000470: DNA polymerase-3 subunit gamma/tau [K02343; EC 2.7.7.7]
BJB15x_011920: DNA polymerase III, delta subunit [K02340; EC 2.7.7.7]
BJB15x_006110: DNA polymerase III, delta prime subunit [K02341; EC 2.7.7.7]
BJB15x_012300: DNA polymerase III, epsilon subunit [K02342; EC 2.7.7.7]
BJB15x_004080: DNA polymerase III, chi subunit [K02339; EC 2.7.7.7]
BJB15x_011270: replication restart DNA helicase PriA [K04066; EC 5.6.2.4]

The pathway described above: Homologous recombination - Bartonella sp. JB15
KEGG pathway bart03440
Class: Genetic Information Processing > Replication and repair
